Beta-alanine metabolism in Providencia stuartii ATCC 25827
Subsystem of AGORA2 Providencia stuartii ATCC 25827, a genome-scale metabolic model of Providencia stuartii ATCC 25827, version 2.01. It holds 3 reactions and 3 genes.
Reactions are grouped by the subsystem they have in other AGORA2 strains.

1. Aminobutyraldehyde Dehydrogenase (ABUTD), EC 1.2.1.-, 1.2.1.19, 1.2.1.3
   4-Aminobutanal + H2O + NAD+ => 4-Aminobutanoate + 2 H+ + NADH  (cytoplasm)
   Genes: 471874.6.peg.1371 or 471874.6.peg.1596

2. 4-Aminobutyraldehyde:nad[c]+ oxidoreductase (ABUTR), EC 1.2.1.3
   4-Aminobutanal + H2O + NADP+ <=> 4-Aminobutanoate + 2 H+ + NADPH  (cytoplasm)
   Genes: 471874.6.peg.1371 or 471874.6.peg.1596

3. Aspartate 1-Decarboxylase (ASP1DC), EC 4.1.1.11, 4.1.1.15
   L-aspartate + H+ => beta-alanine + CO2  (cytoplasm)
   Genes: 471874.6.2707.peg